Clostridium beijerincki beijerinckii NCIMB 8052 (ModelSEED/ProjectNotebooks): Alanine, aspartate and glutamate metabolism
Organism: an organism or community that the file does not name
11 reactions and 23 genes.
The model file names no subsystems; reactions are grouped by the subsystem or pathway that their identifiers have in BiGG, VMH, KEGG or MetaCyc, so a group may be only a fragment of its pathway.

1. L-Glutamine:D-fructose-6-phosphate aminotransferase (hexose, EC 2.6.1.16
   L-Glutamine + D-fructose-6-phosphate <-> D-Glucosamine phosphate + L-Glutamate  (cytosol)
   Genes: peg_246

2. 4-Aminobutanoate:2-oxoglutarate aminotransferase, EC 2.6.1.19
   GABA + 2-Oxoglutarate <-> L-Glutamate + 4-Oxobutanoate  (cytosol)
   Genes: peg_4267

3. L-Glutamate:ammonia ligase (ADP-forming), EC 6.3.1.2
   ATP + L-Glutamate + NH3 -> H+ + L-Glutamine + ADP + Phosphate  (cytosol)
   Genes: peg_4126 or peg_442

4. L-aspartate:L-glutamine amido-ligase (AMP-forming), EC 6.3.5.4
   ATP + H2O + L-Glutamine + L-Aspartate -> L-Glutamate + L-Asparagine + PPi + AMP  (cytosol)
   Genes: peg_1028

5. L-Aspartate:2-oxoglutarate aminotransferase, EC 2.6.1.1
   L-Aspartate + 2-Oxoglutarate <-> L-Glutamate + Oxaloacetate  (cytosol)
   Genes: peg_4236 or peg_4144 or peg_4069 or peg_3933

6. L-Glutamate:NADP+ oxidoreductase (transaminating), EC 1.4.1.13
   2 L-Glutamate + NADP <-> H+ + L-Glutamine + NADPH + 2-Oxoglutarate  (cytosol)
   Genes: peg_1454 or peg_4123 or peg_4124 or peg_1811 or peg_1953 or peg_659 or peg_2160

7. L-Asparagine amidohydrolase, EC 3.5.1.1, 3.5.1.38
   L-Asparagine + H2O -> NH3 + L-Aspartate  (cytosol)
   Genes: peg_2363

8. L-Citrulline:L-aspartate ligase (AMP-forming), EC 6.3.4.5
   ATP + Citrulline + L-Aspartate <-> L-Argininosuccinate + PPi + AMP  (cytosol)
   Genes: peg_4434

9. N-(L-Argininosuccinate) arginie-lyase, EC 4.3.2.1
   L-Argininosuccinate <-> Fumarate + L-Arginine  (cytosol)
   Genes: peg_4435

10. L-Aspartate ammonia-lyase, EC 3.5.1.38, 4.3.1.1
   L-Aspartate <-> NH3 + Fumarate  (cytosol)
   Genes: peg_2312 or peg_3160 or peg_3183

11. L-Aspartic acid:oxygen oxidoreductase (deaminating), EC 1.4.3.16, 1.4.3.2
   H2O + L-Aspartate + O2 -> NH3 + Oxaloacetate + H2O2  (cytosol)
   Genes: peg_787

Genes: peg_246, peg_4267, peg_2363, peg_4434, peg_2312, peg_3160, peg_3183, peg_4126, peg_442, peg_4435, peg_1028, peg_4236, peg_4144, peg_4069, peg_3933, peg_787, peg_1454, peg_4123, peg_4124, peg_1811, peg_1953, peg_659, peg_2160